RA5 (SystemsBioinformatics/pub-data): Alanine, aspartate and glutamate metabolism
Organism: Pseudomonas putida KT2440
14 reactions and 28 genes.

- 2 H2O + NAD+ + (S)-1-Pyrroline-5-carboxylate <-> NADH + L-Glutamate + H+ in the system. (S)-1-pyrroline-5-carboxylate:NAD+ oxidoreductase (EC 1.2.1.88), encoded by PP_4947.
- NAD+ + 2 L-Glutamate <-> NADH + 2-Oxoglutarate + L-Glutamine + H+ in the system. L-glutamate:NAD+ oxidoreductase (transaminating) (EC 1.4.1.14), encoded by PP_5075 or PP_5076.
- NADP+ + 2 L-Glutamate <-> NADPH + 2-Oxoglutarate + L-Glutamine + H+ in the system. L-Glutamate:NADP+ oxidoreductase (transaminating) (EC 1.4.1.13), encoded by PP_5075 or PP_5076.
- 2-Oxoglutarate + 4-Aminobutanoate <-> L-Glutamate + Succinate semialdehyde in the system. 4-aminobutanoate:2-oxoglutarate aminotransferase (EC 2.6.1.19), encoded by PP_0214 or PP_4108 or PP_4154.
- H2O + ATP + L-Aspartate + L-Glutamine <-> Diphosphate + AMP + L-Glutamate + L-Asparagine in the system. L-aspartate:L-glutamine amido-ligase (AMP-forming) (EC 6.3.5.4), encoded by PP_1750.
- 2 H2O + NADP+ + (S)-1-Pyrroline-5-carboxylate <-> NADPH + L-Glutamate + H+ in the system. (S)-1-pyrroline-5-carboxylate:NADP+ oxidoreductase (EC 1.2.1.88), encoded by PP_4947.
- L-Glutamine + D-Fructose 6-phosphate <-> L-Glutamate + D-Glucosamine 6-phosphate in the system. L-glutamine:D-fructose-6-phosphate isomerase (deaminating); (EC 2.6.1.16), encoded by PP_5409.
- H2O + L-Asparagine <-> Ammonia + L-Aspartate in the system. L-Asparagine amidohydrolase (EC 3.5.1.1, 3.5.1.38, 3.5.5.4), encoded by PP_2453 or PP_1160 or PP_0495.
- H2O + Oxygen + L-Aspartate <-> Ammonia + Hydrogen peroxide + Oxaloacetate in the system. L-Aspartic acid:oxygen oxidoreductase (deaminating) (EC 1.4.3.2, 1.4.3.16), encoded by PP_1426.
- L-Aspartate <-> Ammonia + Fumarate in the system. L-aspartate ammonia-lyase (fumarate-forming) (EC 4.3.1.1), encoded by PP_0944 or PP_5338.
- H2O + NAD+ + Succinate semialdehyde <-> NADH + Succinate + H+ in the system. succinate-semialdehyde:NAD+ oxidoreductase (EC 1.2.1.16, 1.2.1.24), encoded by PP_3646 or PP_1948 or PP_0213 or PP_4422 or PP_5372 or PP_2694 or PP_3151 or PP_0665 or PP_5258 or PP_2488.
- H2O + NADP+ + Succinate semialdehyde <-> NADPH + Succinate + H+ in the system. succinate-semialdehyde:NADP+ oxidoreductase (EC 1.2.1.16, 1.2.1.79), encoded by PP_3646 or PP_1948 or PP_0213 or PP_4422 or PP_5372 or PP_2694 or PP_3151 or PP_0665 or PP_5258 or PP_2488.
- Pyruvate + 4-Aminobutanoate <-> L-Alanine + Succinate semialdehyde in the system. 4-aminobutanoate:pyruvate aminotransferase (EC 2.6.1.96), encoded by PP_2799 or PP_3718.
- H2O + NAD+ + L-Alanine <-> NADH + Ammonia + Pyruvate + H+ in the system. L-alanine:NAD+ oxidoreductase (deaminating) (EC 1.4.1.1), encoded by PP_4431 or PP_3190.